One subsystem of 2702.178 (emmamglass/bacterialvaginosis_interactions), a genome-scale metabolic model of Gardnerella vaginalis: 7 reactions and 7 genes.
The model file names no subsystems; reactions are grouped by the subsystem or pathway that their identifiers have in BiGG, VMH, KEGG or MetaCyc, so a group may be only a fragment of its pathway.
Identifiers like ful:C4N20_04100 are KEGG genes, often of other species, which seem to stand in for this genome's matching genes.

1. Mannose-1-Phosphate Guanylyltransferase, EC 2.7.7.13
   D-Mannose1-phosphate + GTP → GDP-mannose + PPi  (cytosol)
   Genes: ful:C4N20_04100

2. ATP:D-fructose 6-phosphotransferase, EC 2.7.1.1, 2.7.1.4
   ATP + D-Fructose ⇌ ADP + H+ + 6-O-phosphonato-beta-D-fructofuranose  (cytosol)
   Genes: gvh:HMPREF9231_0350

3. D-Fructose 1-phosphate D-glyceraldehyde-3-phosphate-lyase, EC 4.1.2.13
   D-fructose-1-phosphate ⇌ D-Glyceraldehyde + Glycerone-phosphate  (cytosol)
   Genes: gvg:HMPREF0421_20056

4. L-Fuculose-1-Phosphate Lactaldehyde-Lyase, EC 4.1.2.17
   L-Fuculose1-phosphate ⇌ Glycerone-phosphate + L-Lactaldehyde  (cytosol)
   Genes: rpne:NCTC8284_00979

5. L-Fuconate hydro-lyase, EC 4.2.1.68
   L-Fuconate → 2-Dehydro-3-deoxy-L-fuconate + H2O  (cytosol)
   Genes: gvg:HMPREF0421_20695

6. D-Mannose 6-phosphate 1,6-phosphomutase, EC 5.4.2.8
   D-Mannose1-phosphate ⇌ D-mannose-6-phosphate  (cytosol)
   Genes: cphy:B5808_05805

7. L-fucose:NAD+ 1-oxidoreductase, EC 1.1.1.122
   L-Fucose + NAD ⇌ L-Fucono-1,5-lactone + NADH + H+  (cytosol)
   Genes: gvg:HMPREF0421_20694

Subsystem: Fructose and mannose metabolism